One subsystem of 155615.5 (emmamglass/PATHGENN), a genome-scale metabolic model of Fusobacterium nucleatum: 34 reactions.
The model file names no subsystems; reactions are grouped by the subsystem or pathway that their identifiers have in BiGG, VMH, KEGG or MetaCyc, so a group may be only a fragment of its pathway.

1. L-methionine transport via diffusion (extracellular to periplasm)
   L-Methionine [extracellular] => L-Methionine [cytosol]

2. L-leucine transport via diffusion (extracellular to periplasm)
   L-Leucine [extracellular] => L-Leucine [cytosol]

3. calcium (Ca+2) transport via diffusion (extracellular to periplasm)
   Ca2+ [extracellular] => Ca2+ [cytosol]

4. Nicotinamide Transport
   Nicotinamide [extracellular] => Nicotinamide [cytosol]

5. manganese transport in via permease (no H+)
   Mn2+ [extracellular] => Mn2+ [cytosol]

6. tryptophan uptake
   L-Tryptophan [extracellular] => L-Tryptophan [cytosol]

7. Riboflavin permease
   Riboflavin [extracellular] => Riboflavin [cytosol]

8. Vitamin B6 Transport (Plasma Membrane)
   Pyridoxol [extracellular] => Pyridoxol [cytosol]

9. cobalt (Co+2) transport via diffusion (extracellular to periplasm)
   Co2+ [extracellular] => Co2+ [cytosol]

10. Potassium uptake, EC 1.A.1.-.-
   K+ [extracellular] => K+ [cytosol]

11. L-tyrosine transport via diffusion (extracellular to periplasm)
   L-Tyrosine [extracellular] => L-Tyrosine [cytosol]

12. Heterodisulphide reductase
   heterodisulfide [extracellular] + methanophenazine (reduced) [extracellular] => CoM [cytosol] + HTP [cytosol] + methanophenazine (oxidized) [cytosol] + 2.22045e-16 H+ [cytosol]

13. magnesium transport in/out via permease (no H+), EC 1.A.35.-.-
   Mg [extracellular] => Mg [cytosol]

14. L-serine transport via diffusion (extracellular to periplasm)
   L-Serine [extracellular] => L-Serine [cytosol]

15. phosphate transport via diffusion (extracellular to periplasm)
   Phosphate [extracellular] => Phosphate [cytosol]

16. Pantothenate transport via diffusion (extracellular to periplasm)
   PAN [extracellular] => PAN [cytosol]

17. L-histidine transport via diffusion (extracellular to periplasm)
   L-Histidine [extracellular] => L-Histidine [cytosol]

18. chloride (Cl-1) transport via diffusion (extracellular to periplasm)
   Cl- [extracellular] => Cl- [cytosol]

19. TRANS-RXN0-240.cp
   BIOT [extracellular] => BIOT [cytosol]

20. Trans-Rxnbwi-115362.Ce.Maizeexp.Val_Val
   L-Valine [extracellular] => L-Valine [cytosol]

21. L-isoleucine transport via diffusion (extracellular to periplasm)
   L-Isoleucine [extracellular] => L-Isoleucine [cytosol]

22. L-cysteine transport via diffusion (extracellular to periplasm)
   L-Cysteine [extracellular] => L-Cysteine [cytosol]

23. Folate Transport (Plasma Membrane)
   Folate [extracellular] => Folate [cytosol]

24. L-arginine transport via diffusion (extracellular to periplasm)
   L-Arginine [extracellular] => L-Arginine [cytosol]

25. L-lysine transport via diffusion (extracellular to periplasm)
   L-Lysine [extracellular] => L-Lysine [cytosol]

26. -
   L-Glutamate [extracellular] + L-Proline [extracellular] => L-Glutamate [cytosol] + L-Proline [cytosol]

27. L-phenylalanine transport via diffusion (extracellular to periplasm)
   L-Phenylalanine [extracellular] => L-Phenylalanine [cytosol]

28. Na+ Glutamine symporter
   L-Glutamine [extracellular] + Na+ [extracellular] => L-Glutamine [cytosol] + Na+ [cytosol]

29. Asparagine/Na+ symporter
   L-Asparagine [extracellular] + Na+ [extracellular] => L-Asparagine [cytosol] + Na+ [cytosol]

30. Aspartate:Na+ symporter
   L-Aspartate [extracellular] + Na+ [extracellular] => L-Aspartate [cytosol] + Na+ [cytosol]

31. glycine transport in via sodium symport (periplasm)
   Glycine [extracellular] + Na+ [extracellular] => Glycine [cytosol] + Na+ [cytosol]

32. L-threonine  via sodium symport (periplasm)
   L-Threonine [extracellular] + Na+ [extracellular] => L-Threonine [cytosol] + Na+ [cytosol]

33. glucose transport via diffusion (extracellular to periplasm)
   D-Glucose [extracellular] => D-Glucose [cytosol]

34. Alanine-Sodium Symporter
   L-Alanine [extracellular] + Na+ [extracellular] => L-Alanine [cytosol] + Na+ [cytosol]

Subsystem: Transport